MAGs_co_1157 (ParkinsonLab/ChickenGIT_modeling): aromatic biogenic amine degradation (bacteria)
Organism: an organism or community that the file does not name
24 reactions and 3 genes.

1. 2,5-dioxopentanoate:NADP+ 5-oxidoreductase, EC 1.2.1.3, 1.1.1.70
   H2O + NADP + 2,5-Dioxopentanoate <-> 2 H+ + NADPH + 2-Oxoglutarate  (cytosol)
   Genes: MAGs_co_1157_fna6_9760_11157

2. Acetaldehyde:NAD+ oxidoreductase, EC 1.2.1.5
   H2O + NAD + Acetaldehyde -> 2 H+ + NADH + Acetate  (cytosol)
   Genes: MAGs_co_1157_fna6_9766_11169

3. 3-aminopropanal:NAD+ oxidoreductase, EC 1.2.1.5
   2 H+ + NADH + beta-Alanine <-> H2O + NAD + 3-Aminopropanal  (cytosol)
   Genes: MAGs_co_1157_fna6_9766_11169

4. D-Glyceraldehyde:NAD+ oxidoreductase, EC 1.2.1.3, 1.1.1.70
   H2O + NAD + D-Glyceraldehyde -> 2 H+ + NADH + Glycerate  (cytosol)
   Genes: MAGs_co_1157_fna6_9760_11157

5. 4-Aminobutyraldehyde:NAD+ oxidoreductase, EC 1.2.1.3, 1.1.1.70
   H2O + NADP + 4-Aminobutanal -> 2 H+ + NADPH + GABA  (cytosol)
   Genes: MAGs_co_1157_fna6_9760_11157

6. 4-aminobutanal:NAD+ 1-oxidoreductase, EC 1.2.1.19, 1.5.1.35
   H2O + NAD + 4-Aminobutanal -> 2 H+ + NADH + GABA  (cytosol)
   Genes: MAGs_co_1157_fna6_9766_11169

7. Indole-3-acetaldehyde:NAD+ oxidoreductase, EC 1.2.1.3, 1.1.1.70
   H2O + NAD + Indoleacetaldehyde <-> 2 H+ + NADH + Indoleacetate  (cytosol)
   Genes: MAGs_co_1157_fna6_9760_11157

8. 4-Hydroxyphenylacetaldehyde:NAD+ oxidoreductase, EC 1.2.1.29
   H2O + NAD + 4-Hydroxyphenylacetaldehyde <-> 2 H+ + NADH + 4-Hydroxyphenylacetate  (cytosol)
   Genes: MAGs_co_1157_fna1_36903_38264 or MAGs_co_1157_fna6_9766_11169

9. 2-Propyn-1-al:NAD+ oxidoreductase, EC 1.2.1.3, 1.1.1.70
   H2O + NAD + 2-Propyn-1-al <-> 2 H+ + NADH + Propynoate  (cytosol)
   Genes: MAGs_co_1157_fna6_9760_11157

10. D-Glucuronolactone:NAD+ oxidoreductase, EC 1.2.1.3, 1.1.1.70
   2 H2O + NAD + Glucurone -> 3 H+ + NADH + D-Glucarate  (cytosol)
   Genes: MAGs_co_1157_fna6_9760_11157

11. 4-Trimethylammoniobutanal:NAD+ 1-oxidoreductase, EC 1.2.1.3, 1.1.1.70
   H2O + NAD + 4-Trimethylammoniobutanal <-> 2 H+ + NADH + gamma-butyrobetaine  (cytosol)
   Genes: MAGs_co_1157_fna6_9760_11157

12. 3,4-Dihydroxyphenylacetaldehyde:NAD+ oxidoreductase, EC 1.2.1.29
   H2O + NAD + Protocatechuatealdehyde <-> 2 H+ + NADH + Homoprotocatechuate  (cytosol)
   Genes: MAGs_co_1157_fna1_36903_38264 or MAGs_co_1157_fna6_9766_11169

13. (S)-Methylmalonate semialdehyde:NAD+ oxidoreductase, EC 1.2.1.3, 1.1.1.70
   H2O + NAD + 3-Oxo-2-methylpropanoate <-> 2 H+ + NADH + Methylmalonate  (cytosol)
   Genes: MAGs_co_1157_fna6_9760_11157

14. Imidazole acetaldehyde:NAD+ oxidoreductase, EC 1.2.1.3, 1.1.1.70
   H2O + NAD + Imidazole acetaldehyde <-> 2 H+ + NADH + 4-Imidazoleacetate  (cytosol)
   Genes: MAGs_co_1157_fna6_9760_11157

15. 3alpha,7alpha-Dihydroxy-5beta-cholestan-26-al:NAD+ oxidoreductase, EC 1.2.1.3, 1.1.1.70
   H2O + NAD + 3alpha,7alpha-Dihydroxy-5beta-cholestan-26-al <-> 2 H+ + NADH + 3alpha,7alpha-Dihydroxy-5beta-cholestanate  (cytosol)
   Genes: MAGs_co_1157_fna6_9760_11157

16. 3,4-Dihydroxymandelaldehyde:NAD+ oxidoreductase, EC 1.2.1.5
   H2O + NAD + 3,4-Dihydroxymandelaldehyde <-> 2 H+ + NADH + Dihydroxymandelic acid  (cytosol)
   Genes: MAGs_co_1157_fna6_9766_11169

17. 3-Methoxy-4-hydroxyphenylglycolaldehyde:NAD+ oxidoreductase, EC 1.2.1.5
   H2O + NAD + 3-Methoxy-4-hydroxyphenylglycolaldehyde <-> 2 H+ + NADH + Vanillylmandelic acid  (cytosol)
   Genes: MAGs_co_1157_fna6_9766_11169

18. 5-Hydroxyindoleacetaldehyde:NAD+ oxidoreductase, EC 1.2.1.3, 1.1.1.70
   H2O + NAD + 5-Hydroxyindoleacetaldehyde <-> 2 H+ + NADH + 5-Hydroxyindoleacetate  (cytosol)
   Genes: MAGs_co_1157_fna6_9760_11157

19. N4-Acetylaminobutanal:NAD+ oxidoreductase, EC 1.2.1.3, 1.1.1.70
   H2O + NAD + N4-Acetylaminobutanal <-> 2 H+ + NADH + 4-Acetamidobutanoate  (cytosol)
   Genes: MAGs_co_1157_fna6_9760_11157

20. Chloroacetaldehyde:NAD+ oxidoreductase, EC 1.2.1.3, 1.1.1.70
   H2O + NAD + 2-Chloroethanal <-> 2 H+ + NADH + Chloroacetic acid  (cytosol)
   Genes: MAGs_co_1157_fna6_9760_11157

21. Aldehyde:NAD+ oxidoreductase, EC 1.2.1.3, 1.1.1.70
   H2O + NAD + Perillaldehyde <-> 2 H+ + NADH + Perillic acid  (cytosol)
   Genes: MAGs_co_1157_fna6_9760_11157

22. 1-octanal dehydrogenase (NAD+), EC 1.2.1.3, 1.1.1.70
   H2O + NAD + octanal <-> 2 H+ + NADH + octanoate  (cytosol)
   Genes: MAGs_co_1157_fna6_9760_11157

23. fatty aldehyde dehydrogenase, EC 1.2.1.3, 1.1.1.70
   H2O + NAD + 1-Octanal <-> 2 H+ + NADH + octanoate  (cytosol)
   Genes: MAGs_co_1157_fna6_9760_11157

24. 3-Butyn-1-al:NAD+ oxidoreductase, EC 1.2.1.3, 1.1.1.70
   H2O + NAD + 3-Butyn-1-al <-> 2 H+ + NADH + 3-Butynoate  (cytosol)
   Genes: MAGs_co_1157_fna6_9760_11157